One subsystem of MCF7_ecModel_deletions_AcCoA (SysBioChalmers/EnzymeConstrained_humanModels), a genome-scale metabolic model of Homo sapiens: 271 reactions and 65 genes.

1. HMR_0578
   acyl-CoA-CL pool [cytosol] => acyl-CoA-CL pool [mitochondria]

2. HMR_2590
   L-carnitine [cytosol] => L-carnitine [mitochondria]
   Genes: SLC25A20 or SLC22A5

3. (reversible) (arm)
   butyryl-CoA [cytosol] + L-carnitine [mitochondria] => pmet_HMR_0158_REV [cytosol]
   Genes: ELOVL5 or TAFAZZIN or LPCAT3 or LPGAT1 or MBOAT7 or ESCO1 or MBOAT2 or OXSM or AGPAT3 or SLC33A1 or ELOVL6 or ESCO2 or LPCAT4 or HYAL3 or ELOVL2

4. HMR_4754
   protoporphyrinogen IX [cytosol] => protoporphyrinogen IX [mitochondria]
   Genes: ABCB6

5. HMR_4898
   O2 [cytosol] => O2 [mitochondria]

6. HMR_4905
   ATP [cytosol] + Pi [mitochondria] => ATP [mitochondria] + Pi [cytosol]

7. HMR_4914
   CoA [cytosol] => CoA [mitochondria]
   Genes: SLC25A16

8. HMR_4922
   CO2 [cytosol] => CO2 [mitochondria]

9. HMR_4926
   H+ [cytosol] + pyruvate [cytosol] => H+ [mitochondria] + pyruvate [mitochondria]
   Genes: MPC1 or MPC2

10. HMR_4977
   acetoacetate [cytosol] + H+ [cytosol] => acetoacetate [mitochondria] + H+ [mitochondria]
   Genes: SLC16A1

11. HMR_5006
   folate [cytosol] => folate [mitochondria]

12. HMR_5016
   (R)-3-hydroxybutanoate [cytosol] + H+ [cytosol] => (R)-3-hydroxybutanoate [mitochondria] + H+ [mitochondria]
   Genes: SLC16A1

13. HMR_5043
   H+ [cytosol] + Pi [cytosol] => H+ [mitochondria] + Pi [mitochondria]
   Genes: SLC25A3

14. HMR_5096
   asparagine [cytosol] => asparagine [mitochondria]

15. HMR_5101
   glutamine [cytosol] + H+ [cytosol] => glutamine [mitochondria] + H+ [mitochondria]

16. HMR_5107
   H+ [cytosol] + isoleucine [cytosol] => H+ [mitochondria] + isoleucine [mitochondria]

17. HMR_5114
   serine [cytosol] => serine [mitochondria]

18. HMR_5118
   H+ [cytosol] + valine [cytosol] => H+ [mitochondria] + valine [mitochondria]

19. HMR_5225
   STAR [mitochondria] => STAR [cytosol]

20. HMR_5420
   Fe2+ [cytosol] => Fe2+ [mitochondria]
   Genes: SLC25A37 or SLC25A28

21. HMR_6328
   ADP [cytosol] + ATP [mitochondria] => ADP [mitochondria] + ATP [cytosol]
   Genes: SLC25A5 or SLC25A4 or ENSG00000169100

22. HMR_6338
   ATP [mitochondria] + dATP [cytosol] => ATP [cytosol] + dATP [mitochondria]
   Genes: SLC25A19

23. HMR_6339
   ATP [mitochondria] + dGTP [cytosol] => ATP [cytosol] + dGTP [mitochondria]
   Genes: SLC25A19

24. HMR_6340
   ATP [mitochondria] + dUTP [cytosol] => ATP [cytosol] + dUTP [mitochondria]
   Genes: SLC25A19

25. HMR_6341
   ADP [mitochondria] + dATP [cytosol] => ADP [cytosol] + dATP [mitochondria]
   Genes: SLC25A19

26. HMR_6342
   ADP [mitochondria] + dGTP [cytosol] => ADP [cytosol] + dGTP [mitochondria]
   Genes: SLC25A19

27. HMR_6343
   ADP [mitochondria] + dUTP [cytosol] => ADP [cytosol] + dUTP [mitochondria]
   Genes: SLC25A19

28. HMR_6389
   Pi [mitochondria] + sn-glycerol-3-phosphate [cytosol] => Pi [cytosol] + sn-glycerol-3-phosphate [mitochondria]
   Genes: SLC37A1

29. HMR_6431
   13-carboxy-alpha-tocotrienol [cytosol] => 13-carboxy-alpha-tocotrienol [mitochondria]

30. HMR_6446
   13-carboxy-gamma-tocotrienol [cytosol] => 13-carboxy-gamma-tocotrienol [mitochondria]

31. HMR_6454
   gamma-carboxyethyl-hydroxychroman [mitochondria] => gamma-carboxyethyl-hydroxychroman [cytosol]

32. HMR_6469
   13-carboxy-gamma-tocopherol [cytosol] => 13-carboxy-gamma-tocopherol [mitochondria]

33. HMR_7638
   H+ [cytosol] => H+ [mitochondria]
   Genes: SLC25A14 or UCP2

34. HMR_7769
   SAH [cytosol] + SAM [mitochondria] => SAH [mitochondria] + SAM [cytosol]
   Genes: SLC25A26

35. HMR_7833
   ATP [mitochondria] + dTTP [cytosol] => ATP [cytosol] + dTTP [mitochondria]
   Genes: SLC25A19

36. HMR_7834
   ADP [mitochondria] + dTTP [cytosol] => ADP [cytosol] + dTTP [mitochondria]
   Genes: SLC25A19

37. HMR_7845
   ADP [mitochondria] + dCTP [cytosol] => ADP [cytosol] + dCTP [mitochondria]
   Genes: SLC25A19

38. HMR_7846
   ATP [mitochondria] + dCTP [cytosol] => ATP [cytosol] + dCTP [mitochondria]
   Genes: SLC25A19

39. HMR_8614
   cob(II)alamin [cytosol] => cob(II)alamin [mitochondria]

40. (reversible)
   O2 [mitochondria] => O2 [cytosol]

41. (reversible)
   CoA [mitochondria] => CoA [cytosol]
   Genes: SLC25A16

42. (reversible)
   CO2 [mitochondria] => CO2 [cytosol]

43. (reversible)
   H+ [mitochondria] + Pi [mitochondria] => H+ [cytosol] + Pi [cytosol]
   Genes: SLC25A3

44. (reversible)
   ADP [mitochondria] + ATP [cytosol] => ADP [cytosol] + ATP [mitochondria]
   Genes: SLC25A5 or SLC25A4 or ENSG00000169100

45. (reversible)
   SAH [mitochondria] + SAM [cytosol] => SAH [cytosol] + SAM [mitochondria]
   Genes: SLC25A26

46. (arm)
   cholate => pmet_HMR_1666  (mitochondria)
   Genes: SLC27A5 or SLC27A2

47. (No1)
   H+ [cytosol] + NADH [mitochondria] + NADP+ [mitochondria] + 3.39997e-06 prot_Q13423 [extracellular] => H+ [mitochondria] + NAD+ [mitochondria] + NADPH [mitochondria]
   Genes: NNT

48. (arm)
   butyryl-CoA [mitochondria] + L-carnitine [cytosol] => pmet_HMR_0158 [mitochondria]
   Genes: ELOVL5 or TAFAZZIN or LPCAT3 or LPGAT1 or MBOAT7 or ESCO1 or MBOAT2 or OXSM or AGPAT3 or SLC33A1 or ELOVL6 or ESCO2 or LPCAT4 or HYAL3 or ELOVL2

49. (No1)
   calcitriol [mitochondria] + H+ [mitochondria] + NADPH [mitochondria] + O2 [mitochondria] + 0.0396825 prot_Q07973 [extracellular] => calcitetrol [mitochondria] + H2O [mitochondria] + NADP+ [mitochondria]
   Genes: CYP24A1

50. (No1)
   GDP [cytosol] + GTP [mitochondria] + 5.24109e-06 prot_P48448 [extracellular] => GDP [mitochondria] + GTP [cytosol]
   Genes: ALDH3B2

51. (reversible) (No1)
   GDP [mitochondria] + GTP [cytosol] + 5.24109e-06 prot_P48448 [extracellular] => GDP [cytosol] + GTP [mitochondria]
   Genes: ALDH3B2

52. HMR_8022
   AKG [cytosol] + L-2-aminoadipate [mitochondria] => AKG [mitochondria] + L-2-aminoadipate [cytosol]
   Genes: SLC25A21

53. HMR_4237
   2-oxoadipate [cytosol] + AKG [mitochondria] => 2-oxoadipate [mitochondria] + AKG [cytosol]
   Genes: SLC25A21

54. (reversible)
   2-oxoadipate [mitochondria] + AKG [cytosol] => 2-oxoadipate [cytosol] + AKG [mitochondria]
   Genes: SLC25A21

55. HMR_6286
   AKG [mitochondria] + citrate [cytosol] + H+ [cytosol] => AKG [cytosol] + citrate [mitochondria] + H+ [mitochondria]
   Genes: SLC25A1

56. HMR_4851
   AKG [cytosol] + succinate [mitochondria] => AKG [mitochondria] + succinate [cytosol]
   Genes: SLC25A10

57. HMR_6289
   AKG [mitochondria] + H+ [cytosol] + isocitrate [cytosol] => AKG [cytosol] + H+ [mitochondria] + isocitrate [mitochondria]
   Genes: SLC25A1

58. HMR_4852
   AKG [cytosol] + malate [mitochondria] => AKG [mitochondria] + malate [cytosol]
   Genes: SLC25A11

59. HMR_6293
   AKG [mitochondria] + cis-aconitate [cytosol] + H+ [cytosol] => AKG [cytosol] + cis-aconitate [mitochondria] + H+ [mitochondria]
   Genes: SLC25A1

60. HMR_6330
   AKG [cytosol] + Pi [mitochondria] => AKG [mitochondria] + Pi [cytosol]
   Genes: SLC25A10

61. (reversible)
   AKG [mitochondria] + L-2-aminoadipate [cytosol] => AKG [cytosol] + L-2-aminoadipate [mitochondria]
   Genes: SLC25A21

62. HMR_6391
   AKG [cytosol] + GSH [mitochondria] => AKG [mitochondria] + GSH [cytosol]
   Genes: SLC25A11

63. (reversible)
   AKG [mitochondria] + succinate [cytosol] => AKG [cytosol] + succinate [mitochondria]
   Genes: SLC25A10

64. HMR_4854
   fumarate [cytosol] + succinate [mitochondria] => fumarate [mitochondria] + succinate [cytosol]
   Genes: SLC25A10

65. HMR_3971
   fumarate [mitochondria] + Pi [cytosol] => fumarate [cytosol] + Pi [mitochondria]
   Genes: SLC25A10

66. HMR_4855
   fumarate [cytosol] + malate [mitochondria] => fumarate [mitochondria] + malate [cytosol]
   Genes: SLC25A11

67. (reversible)
   fumarate [mitochondria] + succinate [cytosol] => fumarate [cytosol] + succinate [mitochondria]
   Genes: SLC25A10

68. HMR_6521
   fumarate [cytosol] + thiosulfate [mitochondria] => fumarate [mitochondria] + thiosulfate [cytosol]
   Genes: SLC25A10

69. (reversible)
   fumarate [mitochondria] + malate [cytosol] => fumarate [cytosol] + malate [mitochondria]
   Genes: SLC25A11

70. HMR_8741
   fumarate [cytosol] + sulfite [mitochondria] => fumarate [mitochondria] + sulfite [cytosol]
   Genes: SLC25A10

71. (reversible)
   fumarate [mitochondria] + thiosulfate [cytosol] => fumarate [cytosol] + thiosulfate [mitochondria]
   Genes: SLC25A10

72. HMR_8742
   fumarate [cytosol] + sulfate [mitochondria] => fumarate [mitochondria] + sulfate [cytosol]
   Genes: SLC25A10

73. (reversible)
   fumarate [mitochondria] + sulfite [cytosol] => fumarate [cytosol] + sulfite [mitochondria]
   Genes: SLC25A10

74. (reversible)
   fumarate [cytosol] + Pi [mitochondria] => fumarate [mitochondria] + Pi [cytosol]
   Genes: SLC25A10

75. (reversible)
   fumarate [mitochondria] + sulfate [cytosol] => fumarate [cytosol] + sulfate [mitochondria]
   Genes: SLC25A10

76. HMR_4867
   malate [cytosol] + sulfate [mitochondria] => malate [mitochondria] + sulfate [cytosol]
   Genes: SLC25A10

77. HMR_4865
   malate [mitochondria] + Pi [cytosol] => malate [cytosol] + Pi [mitochondria]
   Genes: SLC25A10

78. HMR_4868
   malate [cytosol] + sulfite [mitochondria] => malate [mitochondria] + sulfite [cytosol]
   Genes: SLC25A10

79. HMR 4964
   citrate [cytosol] + H+ [cytosol] + malate [mitochondria] => citrate [mitochondria] + H+ [mitochondria] + malate [cytosol]
   Genes: SLC25A1

80. HMR_4971
   citrate [mitochondria] + PEP [cytosol] => citrate [cytosol] + PEP [mitochondria]
   Genes: SLC25A1

81. HMR_4972
   citrate [cytosol] + isocitrate [mitochondria] => citrate [mitochondria] + isocitrate [cytosol]
   Genes: SLC25A1

82. HMR_6276
   cis-aconitate [cytosol] + citrate [mitochondria] => cis-aconitate [mitochondria] + citrate [cytosol]
   Genes: SLC25A1

83. HMR_6298
   cis-aconitate [mitochondria] + PEP [cytosol] => cis-aconitate [cytosol] + PEP [mitochondria]
   Genes: SLC25A1

84. HMR_6277
   cis-aconitate [cytosol] + isocitrate [mitochondria] => cis-aconitate [mitochondria] + isocitrate [cytosol]
   Genes: SLC25A1

85. (reversible)
   cis-aconitate [mitochondria] + citrate [cytosol] => cis-aconitate [cytosol] + citrate [mitochondria]
   Genes: SLC25A1

86. HMR_6294
   cis-aconitate [cytosol] + H+ [cytosol] + succinate [mitochondria] => cis-aconitate [mitochondria] + H+ [mitochondria] + succinate [cytosol]
   Genes: SLC25A1

87. (reversible)
   cis-aconitate [mitochondria] + isocitrate [cytosol] => cis-aconitate [cytosol] + isocitrate [mitochondria]
   Genes: SLC25A1

88. HMR_6295
   cis-aconitate [cytosol] + H+ [cytosol] + malate [mitochondria] => cis-aconitate [mitochondria] + H+ [mitochondria] + malate [cytosol]
   Genes: SLC25A1

89. HMR_6522
   malate [cytosol] + thiosulfate [mitochondria] => malate [mitochondria] + thiosulfate [cytosol]
   Genes: SLC25A10

90. HMR_6291
   H+ [cytosol] + isocitrate [cytosol] + malate [mitochondria] => H+ [mitochondria] + isocitrate [mitochondria] + malate [cytosol]
   Genes: SLC25A1

91. HMR_6297
   isocitrate [mitochondria] + PEP [cytosol] => isocitrate [cytosol] + PEP [mitochondria]
   Genes: SLC25A1

92. HMR_6290
   H+ [cytosol] + isocitrate [cytosol] + succinate [mitochondria] => H+ [mitochondria] + isocitrate [mitochondria] + succinate [cytosol]
   Genes: SLC25A1

93. HMR_4864
   succinate [cytosol] + sulfite [mitochondria] => succinate [mitochondria] + sulfite [cytosol]
   Genes: SLC25A10

94. HMR_4862
   Pi [cytosol] + succinate [mitochondria] => Pi [mitochondria] + succinate [cytosol]
   Genes: SLC25A10

95. (reversible)
   Pi [mitochondria] + succinate [cytosol] => Pi [cytosol] + succinate [mitochondria]
   Genes: SLC25A10

96. HMR_6287
   citrate [cytosol] + H+ [cytosol] + succinate [mitochondria] => citrate [mitochondria] + H+ [mitochondria] + succinate [cytosol]
   Genes: SLC25A1

97. Citratetransporter,mitochondrial
   citrate [mitochondria] => citrate [cytosol]

98. HMR_6288
   citrate [cytosol] + H+ [cytosol] + oxalate [mitochondria] => citrate [mitochondria] + H+ [mitochondria] + oxalate [cytosol]
   Genes: SLC25A1

99. (reversible)
   citrate [mitochondria] + isocitrate [cytosol] => citrate [cytosol] + isocitrate [mitochondria]
   Genes: SLC25A1

100. (reversible)
   citrate [cytosol] + PEP [mitochondria] => citrate [mitochondria] + PEP [cytosol]
   Genes: SLC25A1

101. (reversible)
   oxalate [cytosol] + Pi [mitochondria] => oxalate [mitochondria] + Pi [cytosol]
   Genes: SLC25A10

102. HMR_6292
   H+ [cytosol] + isocitrate [cytosol] + oxalate [mitochondria] => H+ [mitochondria] + isocitrate [mitochondria] + oxalate [cytosol]
   Genes: SLC25A1

103. HMR_6296
   cis-aconitate [cytosol] + H+ [cytosol] + oxalate [mitochondria] => cis-aconitate [mitochondria] + H+ [mitochondria] + oxalate [cytosol]
   Genes: SLC25A1

104. HMR_6331
   oxalate [mitochondria] + Pi [cytosol] => oxalate [cytosol] + Pi [mitochondria]
   Genes: SLC25A10

105. (reversible)
   succinate [mitochondria] + sulfite [cytosol] => succinate [cytosol] + sulfite [mitochondria]
   Genes: SLC25A10

106. HMR_4872
   malonate [cytosol] + sulfite [mitochondria] => malonate [mitochondria] + sulfite [cytosol]
   Genes: SLC25A10

107. HMR_4870
   malonate [mitochondria] + Pi [cytosol] => malonate [cytosol] + Pi [mitochondria]
   Genes: SLC25A10

108. HMR_4871
   malonate [cytosol] + sulfate [mitochondria] => malonate [mitochondria] + sulfate [cytosol]
   Genes: SLC25A10

109. (reversible)
   malonate [mitochondria] + sulfate [cytosol] => malonate [cytosol] + sulfate [mitochondria]
   Genes: SLC25A10

110. (reversible)
   malonate [cytosol] + Pi [mitochondria] => malonate [mitochondria] + Pi [cytosol]
   Genes: SLC25A10

111. (reversible)
   malonate [mitochondria] + sulfite [cytosol] => malonate [cytosol] + sulfite [mitochondria]
   Genes: SLC25A10

112. (reversible)
   malate [mitochondria] + sulfate [cytosol] => malate [cytosol] + sulfate [mitochondria]
   Genes: SLC25A10

113. (reversible)
   AKG [mitochondria] + malate [cytosol] => AKG [cytosol] + malate [mitochondria]
   Genes: SLC25A11

114. (reversible)
   malate [mitochondria] + sulfite [cytosol] => malate [cytosol] + sulfite [mitochondria]
   Genes: SLC25A10

115. (reversible)
   malate [cytosol] + Pi [mitochondria] => malate [mitochondria] + Pi [cytosol]
   Genes: SLC25A10

116. (reversible)
   malate [mitochondria] + thiosulfate [cytosol] => malate [cytosol] + thiosulfate [mitochondria]
   Genes: SLC25A10

117. (reversible)
   isocitrate [cytosol] + PEP [mitochondria] => isocitrate [mitochondria] + PEP [cytosol]
   Genes: SLC25A1

118. (reversible)
   cis-aconitate [cytosol] + PEP [mitochondria] => cis-aconitate [mitochondria] + PEP [cytosol]
   Genes: SLC25A1

119. (reversible)
   AKG [mitochondria] + Pi [cytosol] => AKG [cytosol] + Pi [mitochondria]
   Genes: SLC25A10

120. (reversible)
   AKG [mitochondria] + GSH [cytosol] => AKG [cytosol] + GSH [mitochondria]
   Genes: SLC25A11

121. (reversible)
   GSH [mitochondria] + Pi [cytosol] => GSH [cytosol] + Pi [mitochondria]
   Genes: SLC25A10

122. HMR_4940
   GSH [cytosol] + Pi [mitochondria] => GSH [mitochondria] + Pi [cytosol]
   Genes: SLC25A10

123. HMR_4738
   2-aminoadipate 6-semialdehyde [cytosol] + L-2-aminoadipate [mitochondria] => 2-aminoadipate 6-semialdehyde [mitochondria] + L-2-aminoadipate [cytosol]

124. (reversible)
   2-aminoadipate 6-semialdehyde [mitochondria] + L-2-aminoadipate [cytosol] => 2-aminoadipate 6-semialdehyde [cytosol] + L-2-aminoadipate [mitochondria]

125. HMR_0446
   glycerol [cytosol] => glycerol [mitochondria]
   Genes: ELOVL5 or TAFAZZIN or LPCAT3 or LPGAT1 or MBOAT7 or ESCO1 or MBOAT2 or OXSM or AGPAT3 or SLC33A1 or ELOVL6 or ESCO2 or LPCAT4 or HYAL3 or ELOVL2

126. (reversible)
   glycerol [mitochondria] => glycerol [cytosol]
   Genes: ELOVL5 or TAFAZZIN or LPCAT3 or LPGAT1 or MBOAT7 or ESCO1 or MBOAT2 or OXSM or AGPAT3 or SLC33A1 or ELOVL6 or ESCO2 or LPCAT4 or HYAL3 or ELOVL2

127. HMR 0587
   CL pool [cytosol] => CL pool [mitochondria]

128. (reversible)
   CL pool [mitochondria] => CL pool [cytosol]

129. HMR 0962
   5(S)-HPETE [cytosol] => 5(S)-HPETE [mitochondria]

130. (reversible)
   5(S)-HPETE [mitochondria] => 5(S)-HPETE [cytosol]

131. HMR 1243
   20-COOH-10,11-dihydro-LTB4 [cytosol] => 20-COOH-10,11-dihydro-LTB4 [mitochondria]

132. (reversible)
   20-COOH-10,11-dihydro-LTB4 [mitochondria] => 20-COOH-10,11-dihydro-LTB4 [cytosol]

133. HMR_1572
   HMG-CoA [cytosol] => HMG-CoA [mitochondria]

134. (reversible)
   HMG-CoA [mitochondria] => HMG-CoA [cytosol]

135. HMR_1925
   cholesterol-STAR [cytosol] => cholesterol-STAR [mitochondria]

136. (reversible)
   cholesterol-STAR [mitochondria] => cholesterol-STAR [cytosol]

137. HMR_2116
   H+ [cytosol] + vitamin D3 [cytosol] => H+ [mitochondria] + vitamin D3 [mitochondria]
   Genes: FOSL1

138. (reversible)
   H+ [mitochondria] + vitamin D3 [mitochondria] => H+ [cytosol] + vitamin D3 [cytosol]
   Genes: FOSL1

139. HMR_3818
   L-glutamate 5-semialdehyde [cytosol] => L-glutamate 5-semialdehyde [mitochondria]

140. (reversible)
   L-glutamate 5-semialdehyde [mitochondria] => L-glutamate 5-semialdehyde [cytosol]

141. HMR_3825
   aspartate [mitochondria] + glutamate [cytosol] + H+ [cytosol] => aspartate [cytosol] + glutamate [mitochondria] + H+ [mitochondria]
   Genes: SLC25A13 or SLC25A12

142. (reversible)
   3-sulfinoalanine [mitochondria] + aspartate [cytosol] => 3-sulfinoalanine [cytosol] + aspartate [mitochondria]
   Genes: SLC25A13 or SLC25A12

143. HMR_3863
   3-sulfinoalanine [cytosol] + aspartate [mitochondria] => 3-sulfinoalanine [mitochondria] + aspartate [cytosol]
   Genes: SLC25A13 or SLC25A12

144. HMR 3864
   3-sulfinoalanine [mitochondria] + glutamate [cytosol] + H+ [cytosol] => 3-sulfinoalanine [cytosol] + glutamate [mitochondria] + H+ [mitochondria]
   Genes: SLC25A13 or SLC25A12

145. HMR_4963
   glutamate [mitochondria] + proline [cytosol] => glutamate [cytosol] + proline [mitochondria]

146. HMR_5122
   glutamate [cytosol] + H+ [cytosol] => glutamate [mitochondria] + H+ [mitochondria]
   Genes: SLC25A22 or SLC25A18

147. HMR_4692
   4-aminobutyrate [cytosol] => 4-aminobutyrate [mitochondria]

148. (reversible)
   4-aminobutyrate [mitochondria] => 4-aminobutyrate [cytosol]

149. HMR_4720
   pantetheine [cytosol] => pantetheine [mitochondria]

150. (reversible)
   pantetheine [mitochondria] => pantetheine [cytosol]

151. HMR_4729
   N-pantothenoylcysteine [cytosol] => N-pantothenoylcysteine [mitochondria]

152. (reversible)
   N-pantothenoylcysteine [mitochondria] => N-pantothenoylcysteine [cytosol]

153. HMR_4743
   5-aminolevulinate [cytosol] => 5-aminolevulinate [mitochondria]

154. (reversible)
   5-aminolevulinate [mitochondria] => 5-aminolevulinate [cytosol]

155. HMR 4756
   protoporphyrin [cytosol] => protoporphyrin [mitochondria]
   Genes: ABCB6

156. (reversible)
   protoporphyrin [mitochondria] => protoporphyrin [cytosol]
   Genes: ABCB6

157. HMR_4760
   heme [cytosol] => heme [mitochondria]
   Genes: ABCB6

158. (reversible)
   heme [mitochondria] => heme [cytosol]
   Genes: ABCB6

159. HMR_4944
   formate [cytosol] => formate [mitochondria]
   Genes: SLC19A1

160. (reversible)
   formate [mitochondria] => formate [cytosol]
   Genes: SLC19A1

161. HMR_5031
   adenosine [cytosol] => adenosine [mitochondria]
   Genes: SLC29A1

162. (reversible)
   adenosine [mitochondria] => adenosine [cytosol]
   Genes: SLC29A1

163. HMR_5033
   thymidine [cytosol] => thymidine [mitochondria]
   Genes: SLC29A1

164. (reversible)
   thymidine [mitochondria] => thymidine [cytosol]
   Genes: SLC29A1

165. HMR_5046
   cholesterol [lysosome] => cholesterol [mitochondria]
   Genes: STARD3

166. (reversible)
   cholesterol [mitochondria] => cholesterol [lysosome]
   Genes: STARD3

167. HMR_5105
   H+ [cytosol] + ornithine [mitochondria] => H+ [mitochondria] + ornithine [cytosol]
   Genes: SLC25A15

168. HMR_6301
   H+ [cytosol] + lysine [mitochondria] + ornithine [cytosol] => H+ [mitochondria] + lysine [cytosol] + ornithine [mitochondria]
   Genes: SLC25A15

169. HMR_6302
   H+ [cytosol] + lysine [cytosol] + ornithine [mitochondria] => H+ [mitochondria] + lysine [mitochondria] + ornithine [cytosol]
   Genes: SLC25A15

170. HMR_6321
   H+ [cytosol] + lysine [mitochondria] => H+ [mitochondria] + lysine [cytosol]
   Genes: SLC25A15

171. HMR_6307
   arginine [mitochondria] + H+ [cytosol] + ornithine [cytosol] => arginine [cytosol] + H+ [mitochondria] + ornithine [mitochondria]
   Genes: SLC25A15

172. HMR_6308
   arginine [cytosol] + H+ [cytosol] + ornithine [mitochondria] => arginine [mitochondria] + H+ [mitochondria] + ornithine [cytosol]
   Genes: SLC25A15

173. HMR_6324
   arginine [mitochondria] + H+ [cytosol] => arginine [cytosol] + H+ [mitochondria]
   Genes: SLC25A15

174. HMR_6323
   arginine [cytosol] + H+ [cytosol] => arginine [mitochondria] + H+ [mitochondria]
   Genes: SLC25A15

175. HMR_6314
   H+ [cytosol] + histidine [mitochondria] + ornithine [cytosol] => H+ [mitochondria] + histidine [cytosol] + ornithine [mitochondria]
   Genes: SLC25A15

176. HMR_6313
   H+ [cytosol] + histidine [cytosol] + ornithine [mitochondria] => H+ [mitochondria] + histidine [mitochondria] + ornithine [cytosol]
   Genes: SLC25A15

177. HMR_6317
   citrulline [mitochondria] + H+ [cytosol] + ornithine [cytosol] => citrulline [cytosol] + H+ [mitochondria] + ornithine [mitochondria]
   Genes: SLC25A15

178. HMR_6318
   citrulline [cytosol] + H+ [cytosol] + ornithine [mitochondria] => citrulline [mitochondria] + H+ [mitochondria] + ornithine [cytosol]
   Genes: SLC25A15

179. HMR_6327
   citrulline [mitochondria] + H+ [cytosol] => citrulline [cytosol] + H+ [mitochondria]
   Genes: SLC25A15

180. HMR_5109
   H+ [cytosol] + leucine [cytosol] => H+ [mitochondria] + leucine [mitochondria]

181. (reversible)
   H+ [mitochondria] + leucine [mitochondria] => H+ [cytosol] + leucine [cytosol]

182. HMR_5227
   apocytochrome-C [cytosol] => apocytochrome-C [mitochondria]

183. (reversible)
   apocytochrome-C [mitochondria] => apocytochrome-C [cytosol]

184. HMR_5292
   acetate [cytosol] => acetate [mitochondria]
   Genes: SLC16A9 or SLC16A13

185. (reversible)
   acetate [mitochondria] => acetate [cytosol]
   Genes: SLC16A9 or SLC16A13

186. HMR_5348
   2-oxobutyrate [cytosol] + H+ [cytosol] => 2-oxobutyrate [mitochondria] + H+ [mitochondria]
   Genes: SLC16A8 or SLC16A6 or SLC16A7 or SLC16A3 or SLC16A1 or SLC16A4

187. HMR_5349
   2-oxobutyrate [mitochondria] + H+ [cytosol] => 2-oxobutyrate [cytosol] + H+ [mitochondria]
   Genes: SLC16A8 or SLC16A6 or SLC16A7 or SLC16A3 or SLC16A1 or SLC16A4

188. HMR_5411
   H+ [cytosol] + L-lactate [cytosol] => H+ [mitochondria] + L-lactate [mitochondria]
   Genes: SLC16A1

189. (reversible)
   H+ [mitochondria] + L-lactate [mitochondria] => H+ [cytosol] + L-lactate [cytosol]
   Genes: SLC16A1

190. HMR_6332
   ATP [mitochondria] + dADP [cytosol] => ATP [cytosol] + dADP [mitochondria]
   Genes: SLC25A19

191. HMR_7804
   dADP [mitochondria] + dCDP [cytosol] => dADP [cytosol] + dCDP [mitochondria]
   Genes: SLC25A19

192. HMR_6335
   ADP [mitochondria] + dADP [cytosol] => ADP [cytosol] + dADP [mitochondria]
   Genes: SLC25A19

193. HMR_7806
   dADP [mitochondria] + dGDP [cytosol] => dADP [cytosol] + dGDP [mitochondria]
   Genes: SLC25A19

194. HMR_7812
   dADP [cytosol] + dUDP [mitochondria] => dADP [mitochondria] + dUDP [cytosol]
   Genes: SLC25A19

195. HMR_7831
   dADP [mitochondria] + dUTP [cytosol] => dADP [cytosol] + dUTP [mitochondria]
   Genes: SLC25A19

196. HMR_7820
   dADP [cytosol] + dTDP [mitochondria] => dADP [mitochondria] + dTDP [cytosol]
   Genes: SLC25A19

197. HMR_7838
   dADP [mitochondria] + dTTP [cytosol] => dADP [cytosol] + dTTP [mitochondria]
   Genes: SLC25A19

198. (reversible)
   dADP [cytosol] + dCDP [mitochondria] => dADP [mitochondria] + dCDP [cytosol]
   Genes: SLC25A19

199. HMR_7844
   dADP [mitochondria] + dCTP [cytosol] => dADP [cytosol] + dCTP [mitochondria]
   Genes: SLC25A19

200. (reversible)
   dADP [cytosol] + dGDP [mitochondria] => dADP [mitochondria] + dGDP [cytosol]
   Genes: SLC25A19

201. HMR_7847
   dADP [mitochondria] + dGTP [cytosol] => dADP [cytosol] + dGTP [mitochondria]
   Genes: SLC25A19

202. HMR_7854
   dADP [mitochondria] + dATP [cytosol] => dADP [cytosol] + dATP [mitochondria]
   Genes: SLC25A19

203. (reversible)
   dADP [mitochondria] + dUDP [cytosol] => dADP [cytosol] + dUDP [mitochondria]
   Genes: SLC25A19

204. HMR_7808
   dTDP [cytosol] + dUDP [mitochondria] => dTDP [mitochondria] + dUDP [cytosol]
   Genes: SLC25A19

205. HMR_7818
   dGDP [cytosol] + dTDP [mitochondria] => dGDP [mitochondria] + dTDP [cytosol]
   Genes: SLC25A19

206. HMR_7829
   dGDP [mitochondria] + dUTP [cytosol] => dGDP [cytosol] + dUTP [mitochondria]
   Genes: SLC25A19

207. HMR_6333
   ATP [mitochondria] + dGDP [cytosol] => ATP [cytosol] + dGDP [mitochondria]
   Genes: SLC25A19

208. HMR_7837
   dGDP [mitochondria] + dTTP [cytosol] => dGDP [cytosol] + dTTP [mitochondria]
   Genes: SLC25A19

209. HMR_6336
   ADP [mitochondria] + dGDP [cytosol] => ADP [cytosol] + dGDP [mitochondria]
   Genes: SLC25A19

210. HMR_7843
   dCTP [cytosol] + dGDP [mitochondria] => dCTP [mitochondria] + dGDP [cytosol]
   Genes: SLC25A19

211. HMR_7810
   dGDP [cytosol] + dUDP [mitochondria] => dGDP [mitochondria] + dUDP [cytosol]
   Genes: SLC25A19

212. HMR_7851
   dGDP [mitochondria] + dGTP [cytosol] => dGDP [cytosol] + dGTP [mitochondria]
   Genes: SLC25A19

213. HMR_7824
   dCDP [mitochondria] + dGDP [cytosol] => dCDP [cytosol] + dGDP [mitochondria]
   Genes: SLC25A19

214. HMR_7814
   dCDP [cytosol] + dUDP [mitochondria] => dCDP [mitochondria] + dUDP [cytosol]
   Genes: SLC25A19

215. HMR_7830
   dATP [cytosol] + dCDP [mitochondria] => dATP [mitochondria] + dCDP [cytosol]
   Genes: SLC25A19

216. HMR_7822
   dCDP [cytosol] + dTDP [mitochondria] => dCDP [mitochondria] + dTDP [cytosol]
   Genes: SLC25A19

217. HMR_7832
   dCDP [mitochondria] + dUTP [cytosol] => dCDP [cytosol] + dUTP [mitochondria]
   Genes: SLC25A19

218. HMR_7825
   ADP [mitochondria] + dCDP [cytosol] => ADP [cytosol] + dCDP [mitochondria]
   Genes: SLC25A19

219. HMR_7840
   dCDP [mitochondria] + dTTP [cytosol] => dCDP [cytosol] + dTTP [mitochondria]
   Genes: SLC25A19

220. HMR_7826
   ATP [mitochondria] + dCDP [cytosol] => ATP [cytosol] + dCDP [mitochondria]
   Genes: SLC25A19

221. HMR_7841
   dCDP [mitochondria] + dCTP [cytosol] => dCDP [cytosol] + dCTP [mitochondria]
   Genes: SLC25A19

222. (reversible)
   dCDP [cytosol] + dGDP [mitochondria] => dCDP [mitochondria] + dGDP [cytosol]
   Genes: SLC25A19

223. HMR_7852
   dCDP [mitochondria] + dGTP [cytosol] => dCDP [cytosol] + dGTP [mitochondria]
   Genes: SLC25A19

224. (reversible)
   dCDP [mitochondria] + dUDP [cytosol] => dCDP [cytosol] + dUDP [mitochondria]
   Genes: SLC25A19

225. HMR_7828
   dUDP [mitochondria] + dUTP [cytosol] => dUDP [cytosol] + dUTP [mitochondria]
   Genes: SLC25A19

226. HMR_6334
   ATP [mitochondria] + dUDP [cytosol] => ATP [cytosol] + dUDP [mitochondria]
   Genes: SLC25A19

227. HMR_7835
   dTTP [cytosol] + dUDP [mitochondria] => dTTP [mitochondria] + dUDP [cytosol]
   Genes: SLC25A19

228. HMR_6337
   ADP [mitochondria] + dUDP [cytosol] => ADP [cytosol] + dUDP [mitochondria]
   Genes: SLC25A19

229. HMR_7839
   dATP [cytosol] + dUDP [mitochondria] => dATP [mitochondria] + dUDP [cytosol]
   Genes: SLC25A19

230. (reversible)
   dTDP [mitochondria] + dUDP [cytosol] => dTDP [cytosol] + dUDP [mitochondria]
   Genes: SLC25A19

231. HMR_7815
   ATP [mitochondria] + dTDP [cytosol] => ATP [cytosol] + dTDP [mitochondria]
   Genes: SLC25A19

232. HMR_7827
   dTDP [mitochondria] + dUTP [cytosol] => dTDP [cytosol] + dUTP [mitochondria]
   Genes: SLC25A19

233. HMR_7816
   ADP [mitochondria] + dTDP [cytosol] => ADP [cytosol] + dTDP [mitochondria]
   Genes: SLC25A19

234. HMR_7836
   dTDP [mitochondria] + dTTP [cytosol] => dTDP [cytosol] + dTTP [mitochondria]
   Genes: SLC25A19

235. (reversible)
   dGDP [mitochondria] + dTDP [cytosol] => dGDP [cytosol] + dTDP [mitochondria]
   Genes: SLC25A19

236. HMR_7848
   dATP [cytosol] + dTDP [mitochondria] => dATP [mitochondria] + dTDP [cytosol]
   Genes: SLC25A19

237. (reversible)
   dADP [mitochondria] + dTDP [cytosol] => dADP [cytosol] + dTDP [mitochondria]
   Genes: SLC25A19

238. HMR_7850
   dGTP [cytosol] + dTDP [mitochondria] => dGTP [mitochondria] + dTDP [cytosol]
   Genes: SLC25A19

239. (reversible)
   dCDP [mitochondria] + dTDP [cytosol] => dCDP [cytosol] + dTDP [mitochondria]
   Genes: SLC25A19

240. HMR_7842
   dCTP [cytosol] + dUDP [mitochondria] => dCTP [mitochondria] + dUDP [cytosol]
   Genes: SLC25A19

241. (reversible)
   dGDP [mitochondria] + dUDP [cytosol] => dGDP [cytosol] + dUDP [mitochondria]
   Genes: SLC25A19

242. HMR_7849
   dGTP [cytosol] + dUDP [mitochondria] => dGTP [mitochondria] + dUDP [cytosol]
   Genes: SLC25A19

243. HMR_7853
   dATP [cytosol] + dGDP [mitochondria] => dATP [mitochondria] + dGDP [cytosol]
   Genes: SLC25A19

244. HMR_6438
   3-carboxy-alpha-chromanol [cytosol] => 3-carboxy-alpha-chromanol [mitochondria]

245. (reversible)
   3-carboxy-alpha-chromanol [mitochondria] => 3-carboxy-alpha-chromanol [cytosol]

246. HMR_6618
   H+ [cytosol] + thioredoxin [cytosol] => H+ [mitochondria] + thioredoxin [mitochondria]

247. (reversible)
   H+ [mitochondria] + thioredoxin [mitochondria] => H+ [cytosol] + thioredoxin [cytosol]

248. HMR_6620
   H+ [cytosol] + oxidized thioredoxin [cytosol] => H+ [mitochondria] + oxidized thioredoxin [mitochondria]

249. (reversible)
   H+ [mitochondria] + oxidized thioredoxin [mitochondria] => H+ [cytosol] + oxidized thioredoxin [cytosol]

250. HMR_6890
   4-hydroxybenzoate [cytosol] => 4-hydroxybenzoate [mitochondria]

251. (reversible)
   4-hydroxybenzoate [mitochondria] => 4-hydroxybenzoate [cytosol]

252. HMR_6902
   all-trans-decaprenyl-diphosphate [cytosol] => all-trans-decaprenyl-diphosphate [mitochondria]

253. (reversible)
   all-trans-decaprenyl-diphosphate [mitochondria] => all-trans-decaprenyl-diphosphate [cytosol]

254. HMR 7758
   choloyl-CoA [cytosol] + H+ [cytosol] => choloyl-CoA [mitochondria] + H+ [mitochondria]
   Genes: DBI

255. (reversible)
   choloyl-CoA [mitochondria] + H+ [mitochondria] => choloyl-CoA [cytosol] + H+ [cytosol]
   Genes: DBI

256. HMR_8356
   acetaldehyde [cytosol] => acetaldehyde [mitochondria]

257. (reversible)
   acetaldehyde [mitochondria] => acetaldehyde [cytosol]

258. HMR_8411
   O2- [cytosol] => O2- [mitochondria]

259. (reversible)
   O2- [mitochondria] => O2- [cytosol]

260. HMR 8505
   lactaldehyde [cytosol] => lactaldehyde [mitochondria]

261. (reversible)
   lactaldehyde [mitochondria] => lactaldehyde [cytosol]

262. HMR 8510
   (R)-S-lactoylglutathione [cytosol] => (R)-S-lactoylglutathione [mitochondria]

263. (reversible)
   (R)-S-lactoylglutathione [mitochondria] => (R)-S-lactoylglutathione [cytosol]

264. HMR_8513
   D-lactate [cytosol] + H+ [cytosol] => D-lactate [mitochondria] + H+ [mitochondria]
   Genes: SLC16A1

265. (reversible)
   D-lactate [mitochondria] + H+ [mitochondria] => D-lactate [cytosol] + H+ [cytosol]
   Genes: SLC16A1

266. HMR_3950
   5,10-methylene-THF [cytosol] => 5,10-methylene-THF [mitochondria]
   Genes: PRKACA or PRKACB or PPP1CA or PPP1CC or PPP1CB

267. (reversible)
   5,10-methylene-THF [mitochondria] => 5,10-methylene-THF [cytosol]

268. HMR_4953
   beta-alanine [cytosol] => beta-alanine [mitochondria]

269. (reversible)
   beta-alanine [mitochondria] => beta-alanine [cytosol]

270. (No1)
   25(R)THCA-CoA [cytosol] + 0.000614915 prot_Q9UNU6 [extracellular] => 25(R)THCA-CoA [mitochondria]
   Genes: CYP8B1

271. (reversible) (No1)
   25(R)THCA-CoA [mitochondria] + 0.000614915 prot_Q9UNU6 [extracellular] => 25(R)THCA-CoA [cytosol]
   Genes: CYP8B1

Genes: SLC25A21, ELOVL5, TAFAZZIN, LPCAT3, LPGAT1, MBOAT7, ESCO1, MBOAT2, OXSM, AGPAT3, SLC33A1, ELOVL6, ESCO2, LPCAT4, HYAL3, ELOVL2, FOSL1, SLC25A20, SLC22A5, SLC25A13, SLC25A12, SLC25A10, ABCB6, SLC25A11, SLC25A16, MPC1, MPC2, SLC19A1, SLC25A1, SLC16A1, SLC29A1, SLC25A3, STARD3, SLC25A15, SLC25A22, SLC25A18, SLC16A9, SLC16A13, SLC16A8, SLC16A6, SLC16A7, SLC16A3, SLC16A4, SLC25A37, SLC25A28, SLC25A5, SLC25A4, ENSG00000169100, SLC25A19, SLC37A1, SLC25A14, UCP2, DBI, SLC25A26, PRKACA, PRKACB, PPP1CA, PPP1CC, PPP1CB, CYP8B1, SLC27A5, SLC27A2, NNT, CYP24A1, ALDH3B2

Subsystem: Transport, mitochondrial